A KEGG organism pathway
Organism: Bradyrhizobium sp. 62B (Prokaryotes > Bacteria > Alphaproteobacteria > Bradyrhizobium)
Genes are placed on KEGG's reference pathway by orthology. The organism may not use every step.
Only part of this genome's gene assignments is listed here.

## Reactions
- Pyridoxine phosphate => Pyridoxal phosphate. Pyridoxine phosphate + Oxygen <=> Hydrogen peroxide + Pyridoxal phosphate (R00278, EC 1.4.3.5). Catalysed by pyridoxamine 5'-phosphate oxidase: pdxH (ML401_08500).
- O-Phospho-4-hydroxy-L-threonine => 4-Hydroxy-L-threonine. O-Phospho-4-hydroxy-L-threonine + H2O <=> 4-Hydroxy-L-threonine + Orthophosphate (R05086, EC 4.2.3.1). Catalysed by threonine synthase: ML401_15080.
- Pyridoxal => Pyridoxal phosphate. ATP + Pyridoxal <=> ADP + Pyridoxal phosphate (R00174, EC 2.7.1.35). Catalysed by pyridoxine kinase: pdxY (ML401_17655).
- Pyridoxine <=> Pyridoxal. Pyridoxine + Oxygen <=> Pyridoxal + Hydrogen peroxide (R01711, EC 1.4.3.5). Catalysed by pyridoxamine 5'-phosphate oxidase: pdxH.
- Pyridoxine => Pyridoxine phosphate. ATP + Pyridoxine <=> ADP + Pyridoxine phosphate (R01909, EC 2.7.1.35). Catalysed by pyridoxine kinase: pdxY.
- Pyridoxamine phosphate => Pyridoxal phosphate. Pyridoxamine phosphate + H2O + Oxygen <=> Pyridoxal phosphate + Ammonia + Hydrogen peroxide (R00277, EC 1.4.3.5). Catalysed by pyridoxamine 5'-phosphate oxidase: pdxH.
- Pyridoxamine <=> Pyridoxal. Pyridoxamine + H2O + Oxygen <=> Pyridoxal + Ammonia + Hydrogen peroxide (R01710, EC 1.4.3.5). Catalysed by pyridoxamine 5'-phosphate oxidase: pdxH.
- Pyridoxamine => Pyridoxamine phosphate. ATP + Pyridoxamine <=> ADP + Pyridoxamine phosphate (R02493, EC 2.7.1.35). Catalysed by pyridoxine kinase: pdxY.

Name of this pathway: Vitamin B6 metabolism - Bradyrhizobium sp. 62B
KEGG pathway bray00750
Class: Metabolism > Metabolism of cofactors and vitamins
